Pathway: Biosynthesis of cofactors - Paracoccus tegillarcae (part 1 of 2)
KEGG pathway paro01240
Organism: Paracoccus tegillarcae (Prokaryotes > Bacteria > Alphaproteobacteria > Paracoccus)
Genes are placed on KEGG's reference pathway by orthology. The organism may not use every step.
Class: Pathway map

[Cobalamin biosynthesis, aerobic, uroporphyrinogen III => precorrin 2 => cobyrinate a,c-diamide (module M00925, complete in this genome)]
1. Uroporphyrinogen III => Precorrin 2. 2 S-Adenosyl-L-methionine + Uroporphyrinogen III <=> 2 S-Adenosyl-L-homocysteine + Precorrin 2 (R03194, EC 2.1.1.107). Catalysed by uroporphyrin-III C-methyltransferase: cobA (CUV01_04840).
2. Precorrin 2 => Precorrin 3A. S-Adenosyl-L-methionine + Precorrin 2 <=> S-Adenosyl-L-homocysteine + Precorrin 3A + H+ (R03948, EC 2.1.1.130). Catalysed by precorrin-2/cobalt-factor-2 C20-methyltransferase: cobI (CUV01_00695).
3. Precorrin 3A => Precorrin 3B. Precorrin 3A + Oxygen + NADH + H+ <=> Precorrin 3B + NAD+ + H2O (R05217, EC 1.14.13.83). Catalysed by precorrin-3B synthase: cobG (CUV01_00705).
4. Precorrin 3B => Precorrin 4. S-Adenosyl-L-methionine + Precorrin 3B <=> S-Adenosyl-L-homocysteine + Precorrin 4 (R05180, EC 2.1.1.131). Catalysed by precorrin-3B C17-methyltransferase / cobalt-factor III methyltransferase: cobJ (CUV01_00690).
5. Precorrin 4 => Precorrin 5. S-Adenosyl-L-methionine + Precorrin 4 <=> S-Adenosyl-L-homocysteine + Precorrin 5 (R05181, EC 2.1.1.133). Catalysed by precorrin-4/cobalt-precorrin-4 C11-methyltransferase: cobM (CUV01_00670).
6. Precorrin 5 => Precorrin 6X. Precorrin 6X + Acetate + S-Adenosyl-L-homocysteine <=> Precorrin 5 + S-Adenosyl-L-methionine + H2O (R05219, EC 2.1.1.152). Catalysed by precorrin-6A synthase: CUV01_00655.
7. Precorrin 6X => Precorrin 6Y. Precorrin 6Y + NADP+ <=> Precorrin 6X + NADPH + H+ (R05150, EC 1.3.1.54). Catalysed by precorrin-6A/cobalt-precorrin-6A reductase: CUV01_00685.
8. Precorrin 6Y => Precorrin 8X. 2 S-Adenosyl-L-methionine + Precorrin 6Y <=> 2 S-Adenosyl-L-homocysteine + Precorrin 8X + CO2 (R05149, EC 2.1.1.132). Catalysed by precorrin-6B C5,15-methyltransferase / cobalt-precorrin-6B C5,C15-methyltransferase: CUV01_00680.
9. Precorrin 8X <=> Hydrogenobyrinate (R05177, EC 5.4.99.61). Catalysed by precorrin-8X/cobalt-precorrin-8 methylmutase: CUV01_00700.
10. Hydrogenobyrinate => Hydrogenobyrinate a,c diamide. Hydrogenobyrinate + 2 L-Glutamine + 2 ATP + 2 H2O <=> Hydrogenobyrinate a,c diamide + 2 Orthophosphate + 2 L-Glutamate + 2 ADP (R05224, EC 6.3.5.9). Catalysed by cobyrinic acid a,c-diamide synthase: CUV01_00665.
11. Hydrogenobyrinate a,c diamide => Cob(II)yrinate a,c diamide. Hydrogenobyrinate a,c diamide + Cobalt ion + ATP + H2O <=> Cob(II)yrinate a,c diamide + Orthophosphate + ADP + H+ (R05227, EC 6.6.1.2). Catalysed by cobaltochelatase CobN: CUV01_00710; cobaltochelatase CobS: cobS (CUV01_08100); cobaltochelatase CobT: cobT (CUV01_08090).

[Cobalamin biosynthesis, cobyrinate a,c-diamide => cobalamin (module M00122, complete in this genome)]
1. Cob(II)yrinate a,c diamide => Adenosyl cobyrinate a,c diamide. 2 ATP + 2 Cob(II)yrinate a,c diamide + [Reduced NADPH---hemoprotein reductase] <=> 2 Triphosphate + 2 Adenosyl cobyrinate a,c diamide + [Oxidized NADPH---hemoprotein reductase] (R12184, EC 2.5.1.17). Catalysed by cob(I)alamin adenosyltransferase: CUV01_02800; cob(I)alamin adenosyltransferase: cobO (CUV01_01880).
2. Adenosyl cobyrinate a,c diamide => Adenosyl cobyrinate hexaamide. Adenosyl cobyrinate a,c diamide + 4 L-Glutamine + 4 ATP + 4 H2O <=> Adenosyl cobyrinate hexaamide + 4 L-Glutamate + 4 Orthophosphate + 4 ADP (R05225, EC 6.3.5.10). Catalysed by adenosylcobyric acid synthase: CUV01_11375.
3. Adenosyl cobyrinate hexaamide => Adenosyl cobinamide. ATP + Adenosyl cobyrinate hexaamide + (R)-1-Aminopropan-2-ol <=> ADP + Orthophosphate + Adenosyl cobinamide (R07302, EC 6.3.1.10). Catalysed by cobalamin biosynthesis protein CobC: CUV01_11380; adenosylcobinamide-phosphate synthase: cobD (CUV01_01685).
4. Adenosyl cobinamide => Adenosyl cobinamide phosphate. Adenosyl cobinamide + ATP <=> Adenosyl cobinamide phosphate + ADP (R05221, EC 2.7.1.156). Catalysed by adenosylcobinamide kinase / adenosylcobinamide-phosphate guanylyltransferase: CUV01_16585. Alternatively: Adenosyl cobinamide + GTP <=> Adenosyl cobinamide phosphate + GDP (R06558, EC 2.7.1.156). Catalysed by adenosylcobinamide kinase / adenosylcobinamide-phosphate guanylyltransferase: CUV01_16585.
* Alternative to steps 3-4: Adenosyl cobyrinate hexaamide => Adenosyl cobinamide phosphate. Adenosyl cobyrinate hexaamide + D-1-Aminopropan-2-ol O-phosphate + ATP <=> Adenosyl cobinamide phosphate + ADP + Orthophosphate (R06529, EC 6.3.1.10). Catalysed by cobalamin biosynthesis protein CobC: CUV01_11380; adenosylcobinamide-phosphate synthase: cobD.
5. Adenosyl cobinamide phosphate => Adenosine-GDP-cobinamide. Adenosyl cobinamide phosphate + GTP <=> Adenosine-GDP-cobinamide + Diphosphate (R05222, EC 2.7.7.62). Catalysed by adenosylcobinamide kinase / adenosylcobinamide-phosphate guanylyltransferase: CUV01_16585.
6. New starting compound: Dimethylbenzimidazole => N1-(5-Phospho-alpha-D-ribosyl)-5,6-dimethylbenzimidazole. Nicotinate D-ribonucleotide + Dimethylbenzimidazole <=> Nicotinate + N1-(5-Phospho-alpha-D-ribosyl)-5,6-dimethylbenzimidazole + H+ (R04148, EC 2.4.2.21). Catalysed by nicotinate-nucleotide--dimethylbenzimidazole phosphoribosyltransferase: cobT (CUV01_16580).
7. N1-(5-Phospho-alpha-D-ribosyl)-5,6-dimethylbenzimidazole => alpha-Ribazole. N1-(5-Phospho-alpha-D-ribosyl)-5,6-dimethylbenzimidazole + H2O <=> alpha-Ribazole + Orthophosphate (R04594, EC 3.1.3.73). Catalysed by alpha-ribazole phosphatase: CUV01_01680.
8. Adenosine-GDP-cobinamide + alpha-Ribazole => Cobamide coenzyme. Cobamide coenzyme + GMP <=> Adenosine-GDP-cobinamide + alpha-Ribazole (R05223, EC 2.7.8.26). Catalysed by adenosylcobinamide-GDP ribazoletransferase: cobS (CUV01_16575).

[NAD biosynthesis, aspartate => quinolinate => NAD (module M00115, complete in this genome)]
1. L-Aspartate => Iminoaspartate. L-Aspartate + Oxygen <=> Iminoaspartate + Hydrogen peroxide (R00481, EC 1.4.3.16). Catalysed by L-aspartate oxidase: CUV01_12375. Alternatively: L-Aspartate + NAD+ <=> Iminoaspartate + NADH + H+ (R07410, EC 1.4.1.21). Catalysed by aspartate dehydrogenase: CUV01_02420. Alternatively: L-Aspartate + NADP+ <=> Iminoaspartate + NADPH + H+ (R07407, EC 1.4.1.21). Catalysed by aspartate dehydrogenase: CUV01_02420.
2. Iminoaspartate => Quinolinate. Quinolinate + 2 H2O + Orthophosphate <=> Iminoaspartate + Glycerone phosphate (R04292, EC 2.5.1.72). Catalysed by quinolinate synthase: CUV01_12380.
3. Quinolinate => Nicotinate D-ribonucleotide. Nicotinate D-ribonucleotide + Diphosphate + CO2 <=> Quinolinate + 5-Phospho-alpha-D-ribose 1-diphosphate (R03348, EC 2.4.2.19). Catalysed by nicotinate-nucleotide pyrophosphorylase (carboxylating): CUV01_12370.
4. Nicotinate D-ribonucleotide => Deamino-NAD+. ATP + Nicotinate D-ribonucleotide <=> Diphosphate + Deamino-NAD+ (R03005, EC 2.7.7.18). Catalysed by nicotinate-nucleotide adenylyltransferase: CUV01_12695.
5. Deamino-NAD+ => NAD+. ATP + Deamino-NAD+ + Ammonia <=> AMP + Diphosphate + NAD+ (R00189, EC 6.3.1.5). Catalysed by NAD+ synthase: CUV01_05340.

[Pyrimidine ribonucleotide biosynthesis, UMP => UDP/UTP,CDP/CTP (module M00052, complete in this genome)]
1. UMP <=> UDP. ATP + UMP <=> ADP + UDP (R00158, EC 2.7.4.22). Catalysed by uridylate kinase: CUV01_16090.
2. UDP <=> UTP. ATP + UDP <=> ADP + UTP (R00156, EC 2.7.4.6). Catalysed by nucleoside-diphosphate kinase: CUV01_12105.
3. UTP => CTP. ATP + UTP + Ammonia <=> ADP + Orthophosphate + CTP (R00571, EC 6.3.4.2). Catalysed by CTP synthase: CUV01_11365. Alternatively: ATP + UTP + L-Glutamine + H2O <=> ADP + Orthophosphate + CTP + L-Glutamate (R00573, EC 6.3.4.2). Catalysed by CTP synthase: CUV01_11365.
4. CTP <=> CDP. ATP + CDP <=> ADP + CTP (R00570, EC 2.7.4.6). Catalysed by nucleoside-diphosphate kinase: CUV01_12105.

[Coenzyme A biosynthesis, pantothenate => CoA (module M00120, complete in this genome)]
1. Pantothenate => D-4'-Phosphopantothenate. ATP + Pantothenate <=> ADP + D-4'-Phosphopantothenate (R03018, EC 2.7.1.33). Catalysed by type III pantothenate kinase: CUV01_17990.
2. D-4'-Phosphopantothenate => (R)-4'-Phosphopantothenoyl-L-cysteine. CTP + D-4'-Phosphopantothenate + L-Cysteine <=> CMP + Diphosphate + (R)-4'-Phosphopantothenoyl-L-cysteine (R04231, EC 6.3.2.5). Catalysed by phosphopantothenoylcysteine decarboxylase / phosphopantothenate---cysteine ligase: coaBC (CUV01_02550).
3. (R)-4'-Phosphopantothenoyl-L-cysteine => Pantetheine 4'-phosphate. (R)-4'-Phosphopantothenoyl-L-cysteine <=> Pantetheine 4'-phosphate + CO2 (R03269, EC 4.1.1.36). Catalysed by phosphopantothenoylcysteine decarboxylase / phosphopantothenate---cysteine ligase: coaBC.
4. Pantetheine 4'-phosphate => Dephospho-CoA. ATP + Pantetheine 4'-phosphate <=> Diphosphate + Dephospho-CoA (R03035, EC 2.7.7.3). Catalysed by pantetheine-phosphate adenylyltransferase: CUV01_11820.
5. Dephospho-CoA => CoA. ATP + Dephospho-CoA <=> ADP + CoA (R00130, EC 2.7.1.24). Catalysed by dephospho-CoA kinase: coaE (CUV01_07420).

[Biotin biosynthesis, pimeloyl-ACP/CoA => biotin (module M00123, complete in this genome)]
1. Pimeloyl-[acyl-carrier protein] => 8-Amino-7-oxononanoate. Pimeloyl-[acyl-carrier protein] + L-Alanine <=> 8-Amino-7-oxononanoate + Acyl-carrier protein + CO2 (R10124, EC 2.3.1.47). Catalysed by 8-amino-7-oxononanoate synthase: CUV01_10535.
2. New starting compound: Pimeloyl-CoA => 8-Amino-7-oxononanoate. Pimeloyl-CoA + L-Alanine <=> 8-Amino-7-oxononanoate + CoA + CO2 (R03210, EC 2.3.1.47). Catalysed by 8-amino-7-oxononanoate synthase: CUV01_10535.
3. 8-Amino-7-oxononanoate => 7,8-Diaminononanoate. S-Adenosyl-L-methionine + 8-Amino-7-oxononanoate <=> S-Adenosyl-4-methylthio-2-oxobutanoate + 7,8-Diaminononanoate (R03231, EC 2.6.1.62). Catalysed by adenosylmethionine---8-amino-7-oxononanoate aminotransferase: CUV01_10545.
4. 7,8-Diaminononanoate => Dethiobiotin. ATP + 7,8-Diaminononanoate + CO2 <=> ADP + Orthophosphate + Dethiobiotin (R03182, EC 6.3.3.3). Catalysed by dethiobiotin synthetase: bioD (CUV01_10540).
5. Dethiobiotin => Biotin. Dethiobiotin + Sulfur donor + 2 S-Adenosyl-L-methionine + 2 e- + 2 H+ <=> Biotin + 2 L-Methionine + 2 5'-Deoxyadenosine (R01078, EC 2.8.1.6). Catalysed by biotin synthase: bioB (CUV01_10530).

[Molybdenum cofactor biosynthesis, GTP => molybdenum cofactor (module M00880, complete in this genome)]
1. GTP => (8S)-3',8-Cyclo-7,8-dihydroguanosine 5'-triphosphate. GTP + S-Adenosyl-L-methionine + Reduced acceptor <=> (8S)-3',8-Cyclo-7,8-dihydroguanosine 5'-triphosphate + 5'-Deoxyadenosine + L-Methionine + Acceptor (R09394, EC 4.1.99.22). Catalysed by GTP 3',8-cyclase: CUV01_14915.
2. (8S)-3',8-Cyclo-7,8-dihydroguanosine 5'-triphosphate => Precursor Z. (8S)-3',8-Cyclo-7,8-dihydroguanosine 5'-triphosphate + H2O <=> Precursor Z + Diphosphate (R11372, EC 4.6.1.17). Catalysed by cyclic pyranopterin monophosphate synthase: moaC (CUV01_13560).
3. Precursor Z => Molybdopterin. Precursor Z + 2 Thiocarboxy-[sulfur-carrier protein] <=> Molybdopterin + 2 Sulfur-carrier protein (R09395, EC 2.8.1.12). Catalysed by molybdopterin synthase catalytic subunit: CUV01_05450.
4. Molybdopterin => Adenylated molybdopterin. ATP + Molybdopterin <=> Diphosphate + Adenylated molybdopterin (R09726, EC 2.7.7.75). Catalysed by molybdopterin adenylyltransferase: CUV01_03760.
5. Adenylated molybdopterin => Molybdoenzyme molybdenum cofactor. Adenylated molybdopterin + Molybdate <=> Molybdoenzyme molybdenum cofactor + AMP + H2O (R09735, EC 2.10.1.1). Catalysed by molybdopterin molybdotransferase: CUV01_10810, CUV01_13555.

[Adenine ribonucleotide biosynthesis, IMP => ADP,ATP (module M00049, complete in this genome)]
1. IMP => N6-(1,2-Dicarboxyethyl)-AMP. GTP + IMP + L-Aspartate <=> GDP + Orthophosphate + N6-(1,2-Dicarboxyethyl)-AMP (R01135, EC 6.3.4.4). Catalysed by adenylosuccinate synthase: CUV01_14190.
2. N6-(1,2-Dicarboxyethyl)-AMP => AMP. N6-(1,2-Dicarboxyethyl)-AMP <=> Fumarate + AMP (R01083, EC 4.3.2.2). Catalysed by adenylosuccinate lyase: CUV01_11880.
3. AMP => ADP. ATP + AMP <=> 2 ADP (R00127, EC 2.7.4.3). Catalysed by adenylate kinase: CUV01_03635.
4. ADP => ATP. ATP + NDP <=> ADP + Nucleoside triphosphate (R00331, EC 2.7.4.6). Catalysed by nucleoside-diphosphate kinase: CUV01_12105.

[C1-unit interconversion, prokaryotes (module M00140, complete in this genome)]
1. Tetrahydrofolate => 5,10-Methylenetetrahydrofolate. 5,10-Methylenetetrahydrofolate + Glycine + H2O <=> Tetrahydrofolate + L-Serine (R00945, EC 2.1.2.1). Catalysed by glycine hydroxymethyltransferase: glyA (CUV01_13230), glyA (CUV01_14820).
2. 5,10-Methylenetetrahydrofolate <=> 5,10-Methenyltetrahydrofolate. 5,10-Methylenetetrahydrofolate + NADP+ <=> 5,10-Methenyltetrahydrofolate + NADPH (R01220, EC 1.5.1.5). Catalysed by methylenetetrahydrofolate dehydrogenase (NADP+) / methenyltetrahydrofolate cyclohydrolase: CUV01_03305.
3. 5,10-Methenyltetrahydrofolate <=> 10-Formyltetrahydrofolate. 5,10-Methenyltetrahydrofolate + H2O <=> 10-Formyltetrahydrofolate + H+ (R01655, EC 3.5.4.9). Catalysed by methylenetetrahydrofolate dehydrogenase (NADP+) / methenyltetrahydrofolate cyclohydrolase: CUV01_03305.
4. 10-Formyltetrahydrofolate => Tetrahydrofolate. Tetrahydrofolate + Formate + ATP <=> ADP + Orthophosphate + 10-Formyltetrahydrofolate (R00943, EC 6.3.4.3). Catalysed by formate--tetrahydrofolate ligase: CUV01_11515.

[Lipoic acid biosynthesis, plants and bacteria, octanoyl-ACP => dihydrolipoyl-E2/H (module M00881, complete in this genome)]
1. Octanoyl-[acp] => [Lipoyl-carrier protein E2]-N6-octanoyl-L-lysine. Octanoyl-[acp] + Lipoyl-carrier protein E2 <=> [Lipoyl-carrier protein E2]-N6-octanoyl-L-lysine + Acyl-carrier protein (R12427, EC 2.3.1.181). Catalysed by lipoyl(octanoyl) transferase: CUV01_01515.
2. [Lipoyl-carrier protein E2]-N6-octanoyl-L-lysine => Enzyme N6-(dihydrolipoyl)lysine. [Lipoyl-carrier protein E2]-N6-octanoyl-L-lysine + [Fe-S] cluster scaffold protein carrying a [4Fe-4S]2+ cluster + 2 S-Adenosyl-L-methionine + 2 Reduced [2Fe-2S] ferredoxin + 8 H+ <=> Enzyme N6-(dihydrolipoyl)lysine + [Fe-S] cluster scaffold protein + 2 Hydrogen sulfide + 4 Fe2+ + 2 L-Methionine + 2 5'-Deoxyadenosine + 2 Oxidized [2Fe-2S] ferredoxin (R12423, EC 2.8.1.8). Catalysed by lipoyl synthase: lipA (CUV01_16625).
3. From the substrate of step 1: Octanoyl-[acp] => [Glycine cleavage system H]-N6-octanoyl-L-lysine. Octanoyl-[acp] + Glycine cleavage system H <=> [Glycine cleavage system H]-N6-octanoyl-L-lysine + Acyl-carrier protein (R12428, EC 2.3.1.181). Catalysed by lipoyl(octanoyl) transferase: CUV01_01515.
4. [Glycine cleavage system H]-N6-octanoyl-L-lysine => Dihydrolipoylprotein. [Glycine cleavage system H]-N6-octanoyl-L-lysine + [Fe-S] cluster scaffold protein carrying a [4Fe-4S]2+ cluster + 2 S-Adenosyl-L-methionine + 2 Reduced [2Fe-2S] ferredoxin + 8 H+ <=> Dihydrolipoylprotein + [Fe-S] cluster scaffold protein + 2 Hydrogen sulfide + 4 Fe2+ + 2 L-Methionine + 2 5'-Deoxyadenosine + 2 Oxidized [2Fe-2S] ferredoxin (R12424, EC 2.8.1.8). Catalysed by lipoyl synthase: lipA.

[Glutathione biosynthesis, glutamate => glutathione (module M00118, complete in this genome)]
1. L-Glutamate => gamma-L-Glutamyl-L-cysteine. ATP + L-Glutamate + L-Cysteine <=> ADP + Orthophosphate + gamma-L-Glutamyl-L-cysteine (R00894, EC 6.3.2.2). Catalysed by glutamate---cysteine ligase: CUV01_05460.
2. gamma-L-Glutamyl-L-cysteine => Glutathione. ATP + gamma-L-Glutamyl-L-cysteine + Glycine <=> ADP + Orthophosphate + Glutathione (R00497, EC 6.3.2.3). Catalysed by glutathione synthase: CUV01_02560.

[Cobalamin biosynthesis, anaerobic, uroporphyrinogen III => sirohydrochlorin => cobyrinate a,c-diamide (module M00924, partly present)]
1. Uroporphyrinogen III => Precorrin 2. Reaction R03194 (cobA), as in step 1 of module M00925.
2. Precorrin 2 => Sirohydrochlorin. Reaction R03947. No gene is listed for this step.
3. Sirohydrochlorin => Cobalt-sirohydrochlorin. Reaction R05807. No gene is listed for this step.
4. Cobalt-sirohydrochlorin => Cobalt-factor III. Cobalt-sirohydrochlorin + S-Adenosyl-L-methionine <=> Cobalt-factor III + S-Adenosyl-L-homocysteine (R05808, EC 2.1.1.151). Catalysed by precorrin-2/cobalt-factor-2 C20-methyltransferase: cobI.
5. Cobalt-factor III => Cobalt-precorrin 4. S-Adenosyl-L-methionine + Cobalt-factor III + Reduced acceptor <=> S-Adenosyl-L-homocysteine + Cobalt-precorrin 4 + Acceptor (R11580, EC 2.1.1.272). Catalysed by precorrin-3B C17-methyltransferase / cobalt-factor III methyltransferase: cobJ.
6. Cobalt-precorrin 4 => Cobalt-precorrin 5A. Cobalt-precorrin 4 + S-Adenosyl-L-methionine <=> Cobalt-precorrin 5A + S-Adenosyl-L-homocysteine (R05810, EC 2.1.1.271). Catalysed by precorrin-4/cobalt-precorrin-4 C11-methyltransferase: cobM.
7. Cobalt-precorrin 5A => Cobalt-precorrin 5B. Cobalt-precorrin 5A + H2O <=> Cobalt-precorrin 5B + Acetaldehyde (R07772, EC 3.7.1.12). Catalysed by cobalt-precorrin 5A hydrolase: CUV01_00675.
8. Cobalt-precorrin 5B => Cobalt-precorrin 6. Reaction R07773. No gene is listed for this step.
9. Cobalt-precorrin 6 => Cobalt-dihydro-precorrin 6. Cobalt-precorrin 6 + NADH + H+ <=> Cobalt-dihydro-precorrin 6 + NAD+ (R05812, EC 1.3.1.106). Catalysed by precorrin-6A/cobalt-precorrin-6A reductase: CUV01_00685.
10. Cobalt-dihydro-precorrin 6 => Cobalt-precorrin 7. Cobalt-dihydro-precorrin 6 + S-Adenosyl-L-methionine <=> Cobalt-precorrin 7 + S-Adenosyl-L-homocysteine + CO2 (R07774, EC 2.1.1.196). Catalysed by precorrin-6B C5,15-methyltransferase / cobalt-precorrin-6B C5,C15-methyltransferase: CUV01_00680.
11. Cobalt-precorrin 7 => Cobalt-precorrin 8. Cobalt-precorrin 7 + S-Adenosyl-L-methionine <=> Cobalt-precorrin 8 + S-Adenosyl-L-homocysteine (R07775, EC 2.1.1.289). Catalysed by precorrin-6B C5,15-methyltransferase / cobalt-precorrin-6B C5,C15-methyltransferase: CUV01_00680.
12. Cobalt-precorrin 8 <=> Cobyrinate (R05814, EC 5.4.99.60). Catalysed by precorrin-8X/cobalt-precorrin-8 methylmutase: CUV01_00700.
13. Cobyrinate => Cob(II)yrinate a,c diamide. Cobyrinate + 2 L-Glutamine + 2 ATP + 2 H2O <=> Cob(II)yrinate a,c diamide + 2 L-Glutamate + 2 ADP + 2 Orthophosphate (R05815, EC 6.3.5.11). Catalysed by cobyrinic acid a,c-diamide synthase: CUV01_00665.

[Riboflavin biosynthesis, plants and bacteria, GTP => riboflavin/FMN/FAD (module M00125, partly present)]
1. GTP => 2,5-Diamino-6-(5-phospho-D-ribosylamino)pyrimidin-4(3H)-one. GTP + 4 H2O <=> Formate + 2,5-Diamino-6-(5-phospho-D-ribosylamino)pyrimidin-4(3H)-one + 2 Orthophosphate (R00425, EC 3.5.4.25). Catalysed by GTP cyclohydrolase II: ribA (CUV01_08075); 3,4-dihydroxy 2-butanone 4-phosphate synthase / GTP cyclohydrolase II: ribB (CUV01_16385).
2. 2,5-Diamino-6-(5-phospho-D-ribosylamino)pyrimidin-4(3H)-one => 5-Amino-6-(5'-phosphoribosylamino)uracil. 2,5-Diamino-6-(5-phospho-D-ribosylamino)pyrimidin-4(3H)-one + H2O <=> 5-Amino-6-(5'-phosphoribosylamino)uracil + Ammonia (R03459, EC 3.5.4.26). Catalysed by diaminohydroxyphosphoribosylaminopyrimidine deaminase / 5-amino-6-(5-phosphoribosylamino)uracil reductase: ribD (CUV01_16360).
3. 5-Amino-6-(5'-phosphoribosylamino)uracil => 5-Amino-6-(5'-phospho-D-ribitylamino)uracil. 5-Amino-6-(5'-phospho-D-ribitylamino)uracil + NADP+ <=> 5-Amino-6-(5'-phosphoribosylamino)uracil + NADPH + H+ (R03458, EC 1.1.1.193). Catalysed by diaminohydroxyphosphoribosylaminopyrimidine deaminase / 5-amino-6-(5-phosphoribosylamino)uracil reductase: ribD.
4. 5-Amino-6-(5'-phospho-D-ribitylamino)uracil => 5-Amino-6-(1-D-ribitylamino)uracil. Reaction R07280. No gene is listed for this step.
5. New starting compound: D-Ribulose 5-phosphate => L-3,4-Dihydroxybutan-2-one 4-phosphate. D-Ribulose 5-phosphate <=> L-3,4-Dihydroxybutan-2-one 4-phosphate + Formate (R07281, EC 4.1.99.12). Catalysed by 3,4-dihydroxy 2-butanone 4-phosphate synthase / GTP cyclohydrolase II: ribB.
6. 5-Amino-6-(1-D-ribitylamino)uracil + L-3,4-Dihydroxybutan-2-one 4-phosphate => 6,7-Dimethyl-8-(D-ribityl)lumazine. 5-Amino-6-(1-D-ribitylamino)uracil + L-3,4-Dihydroxybutan-2-one 4-phosphate <=> 6,7-Dimethyl-8-(D-ribityl)lumazine + 2 H2O + Orthophosphate (R04457, EC 2.5.1.78). Catalysed by 6,7-dimethyl-8-ribityllumazine synthase: CUV01_06050, CUV01_16390.
7. 6,7-Dimethyl-8-(D-ribityl)lumazine => Riboflavin. 2 6,7-Dimethyl-8-(D-ribityl)lumazine <=> Riboflavin + 5-Amino-6-(1-D-ribitylamino)uracil (R00066, EC 2.5.1.9). Catalysed by riboflavin synthase: CUV01_16380.
8. Riboflavin => FMN. ATP + Riboflavin <=> ADP + FMN (R00549, EC 2.7.1.26). Catalysed by riboflavin kinase / FMN adenylyltransferase: CUV01_15095.
9. FMN => FAD. ATP + FMN <=> Diphosphate + FAD (R00161, EC 2.7.7.2). Catalysed by riboflavin kinase / FMN adenylyltransferase: CUV01_15095.

[Heme biosynthesis, plants and bacteria, glutamate => heme (module M00121, partly present)]
1. L-Glutamate => L-Glutamyl-tRNA(Glu). tRNA(Glu) + L-Glutamate + ATP <=> L-Glutamyl-tRNA(Glu) + Diphosphate + AMP (R05578, EC 6.1.1.17). Catalysed by glutamyl-tRNA synthetase: CUV01_05515, CUV01_11675.
2. L-Glutamyl-tRNA(Glu) => (S)-4-Amino-5-oxopentanoate. Reaction R04109. No gene is listed for this step.
3. (S)-4-Amino-5-oxopentanoate => 5-Aminolevulinate. Reaction R02272. No gene is listed for this step.
4. 5-Aminolevulinate => Porphobilinogen. 2 5-Aminolevulinate <=> Porphobilinogen + 2 H2O (R00036, EC 4.2.1.24). Catalysed by porphobilinogen synthase: CUV01_00345.
5. Porphobilinogen => Hydroxymethylbilane. 4 Porphobilinogen + H2O <=> Hydroxymethylbilane + 4 Ammonia (R00084, EC 2.5.1.61). Catalysed by hydroxymethylbilane synthase: CUV01_13545.
6. Hydroxymethylbilane => Uroporphyrinogen III. Hydroxymethylbilane <=> Uroporphyrinogen III + H2O (R03165, EC 4.2.1.75). Catalysed by uroporphyrinogen-III synthase: CUV01_10010.
